Model Exported from COBRA Toolbox (emilpaulitz/PCM): MetaCyc:TCA cycle II (plants and fungi)
Organism: Arabidopsis thaliana
5 reactions and 16 genes.

1. (S)-malate:NAD+ oxidoreductase (R00342), EC 1.1.1.37
   Nicotinamide adenine dinucleotide + Malate <-> Nicotinamide adenine dinucleotide - reduced + Oxaloacetate + H+, proton  (chloroplast)
   Genes: LOC102586760 or LOC102594993 or LOC102598930

2. acetyl-CoA:oxaloacetate C-acetyltransferase (thioester-hydrolysing) (R00351), EC 2.3.3.1, 2.3.3.3, 2.3.3.5, 2.3.3.16
   H2O, water + [FA0705] CoA 2:0 [Acetyl coenzyme A] + Oxaloacetate -> Coenzyme A + H+, proton + Citrate  (chloroplast)
   Genes: lcl_NW_006239212.1_prot_XP_006359150.1_26474 or lcl_NW_006239212.1_prot_XP_015169767.1_26475

3. citrate hydro-lyase (cis-aconitate-forming) (R01325), EC 4.2.1.3
   Citrate <-> H2O, water + cis-Aconitate  (chloroplast)
   Genes: LOC102579951 or LOC102587698 or LOC102589351 or lcl_NW_006239064.1_prot_XP_006351962.1_17350 or lcl_NW_006239568.1_prot_XP_006366590.1_35710

4. (S)-malate hydro-lyase (fumarate-forming) (R01082), EC 4.2.1.2
   Malate <-> H2O, water + Fumarate  (chloroplast)
   Genes: A0A178U603
   Note: Imported from aragem model, gpr from Uniprot

5. 2-oxoglutarate:NAD+ 2-oxidoreductase (CoA-succinylating); (R08549), EC 1.2.1.105
   Nicotinamide adenine dinucleotide + Coenzyme A + alpha-Ketoglutarate, 2-Oxoglutarate -> Nicotinamide adenine dinucleotide - reduced + CO2, carbon dioxide + Succinyl-CoA  (chloroplast)
   Genes: GRMZM2G152958_T02.CDS or GRMZM2G152958_T01.CDS or GRMZM2G145595_T02.CDS or GRMZM2G145595_T01.CDS or GRMZM2G073774_T01.CDS
   Note: Evidence and GPR from Uniprot or BRENDA